Lactobacillus plantarum strain L. plantarum A6 (Tjmoutinho/Lactobacillus): Histidine metabolism
Organism: Lactiplantibacillus plantarum
15 reactions and 15 genes.
The model file names no subsystems; reactions are grouped by the subsystem or pathway that their identifiers have in BiGG, VMH, KEGG or MetaCyc, so a group may be only a fragment of its pathway.

1. 5-Amino-2-oxopentanoate:2-oxoglutarate aminotransferase, EC 2.6.1.9
   2-Oxoglutarate + L-histidinol-phosphate <=> L-Glutamate + imidazole acetol-phosphate  (cytosol)
   Genes: 1590_._625_._peg_._2279

2. N-Formimino-L-glutamate formiminohydrolase, EC 3.5.3.8
   L-Glutamate + Formamide => H2O + N-Formimino-L-glutamate  (cytosol)
   Genes: 1590_._625_._peg_._2414

3. 5-Formiminotetrahydrofolate:L-glutamate N-formiminotransferase, EC 2.1.2.5
   L-Glutamate + 5-Formiminotetrahydrofolate <=> Tetrahydrofolate + N-Formimino-L-glutamate  (cytosol)
   Genes: 1590_._625_._peg_._1480

4. 1-(5-phospho-D-ribosyl)-ATP:diphosphate phospho-alpha-D-ribosyl-transferase, EC 2.4.2.17
   ATP + PRPP => PPi + H+ + Phosphoribosyl-ATP  (cytosol)
   Genes: 1590_._625_._peg_._2288

5. Phosphoribosyl-ATP pyrophosphohydrolase, EC 3.6.1.31
   H2O + Phosphoribosyl-ATP => PPi + 2 H+ + Phosphoribosyl-AMP  (cytosol)
   Genes: 1590_._625_._peg_._2280 and 1590_._625_._peg_._2281

6. 1-(5-phospho-D-ribosyl)-AMP 1,6-hydrolase, EC 3.5.4.19
   H2O + Phosphoribosyl-AMP <=> phosphoribosylformiminoaicar-phosphate  (cytosol)
   Genes: 1590_._625_._peg_._2280 and 1590_._625_._peg_._2281

7. N-(5'-Phospho-D-ribosylformimino)-5-amino-1- (5''-phospho-D-ribosyl)-4-imidazolecarboxamide ketol-isomerase, EC 5.3.1.16
   H+ + phosphoribosylformiminoaicar-phosphate <=> phosphoribulosylformimino-AICAR-phosphate  (cytosol)
   Genes: 1590_._625_._peg_._2283

8. Imidazole-glycerol-3-phosphate synthase, EC 2.4.2.-, 4.1.3.-, 4.3.2.10
   L-Glutamine + phosphoribulosylformimino-AICAR-phosphate => L-Glutamate + 2 H+ + D-erythro-imidazol-glycerol-phosphate + AICAR  (cytosol)
   Genes: 1590_._625_._peg_._2282

9. D-erythro-1-(Imidazol-4-yl)glycerol 3-phosphate hydro-lyase, EC 4.2.1.19
   D-erythro-imidazol-glycerol-phosphate => H2O + imidazole acetol-phosphate  (cytosol)
   Genes: 1590_._625_._peg_._2285 or 1590_._625_._peg_._348

10. L-Histidinol-phosphate phosphohydrolase, EC 3.1.3.15
   H2O + L-histidinol-phosphate => Phosphate + L-Histidinol  (cytosol)
   Genes: 1590_._625_._peg_._2289

11. L-Histidinol:NAD+ oxidoreductase, EC 1.1.1.23
   NAD + L-Histidinol <=> NADH + H+ + L-Histidinal  (cytosol)
   Genes: 1590_._625_._peg_._2286 or 1590_._625_._peg_._2286

12. L-Histidinal:NAD+ oxidoreductase, EC 1.1.1.23
   H2O + NAD + L-Histidinal => NADH + 2 H+ + L-Histidine  (cytosol)
   Genes: 1590_._625_._peg_._2286 or 1590_._625_._peg_._2286

13. beta-Alanyl-N(pai)-methyl-L-histidine hydrolase, EC 3.4.13.20, 3.4.13.5
   H2O + Anserine <=> beta-Alanine + 1-Methylhistidine  (cytosol)
   Genes: 1590_._625_._peg_._2051

14. N-Formyl-L-aspartate amidohydrolase, EC 3.5.1.15, 3.5.1.8
   H2O + N-Formyl-L-aspartate <=> L-Aspartate + Formate  (cytosol)
   Genes: 1590_._625_._peg_._2325

15. Imidazole acetaldehyde:NAD+ oxidoreductase, EC 1.2.1.3
   H2O + NAD + Imidazole acetaldehyde => NADH + 2 H+ + 4-Imidazoleacetate  (cytosol)
   Genes: 1590_._625_._peg_._156

Genes: 1590_._625_._peg_._2279, 1590_._625_._peg_._2288, 1590_._625_._peg_._2289, 1590_._625_._peg_._2286, 1590_._625_._peg_._2280, 1590_._625_._peg_._2281, 1590_._625_._peg_._2051, 1590_._625_._peg_._2283, 1590_._625_._peg_._2325, 1590_._625_._peg_._2282, 1590_._625_._peg_._156, 1590_._625_._peg_._2414, 1590_._625_._peg_._2285, 1590_._625_._peg_._348, 1590_._625_._peg_._1480